# Thiamine metabolism - Halomonas sp. GFAJ-1
KEGG pathway hag00730
Organism: Halomonas sp. GFAJ-1 (Prokaryotes > Bacteria > other Gammaproteobacteria > Halomonas)
Genes are placed on KEGG's reference pathway by orthology. The organism may not use every step.
Class: Metabolism > Metabolism of cofactors and vitamins

[Thiamine salvage pathway, HMP/HET => TMP (module M00899, complete in this genome)]
1. 5-(2-Hydroxyethyl)-4-methylthiazole => 4-Methyl-5-(2-phosphooxyethyl)thiazole. ATP + 5-(2-Hydroxyethyl)-4-methylthiazole <=> ADP + 4-Methyl-5-(2-phosphooxyethyl)thiazole (R04448, EC 2.7.1.50). Catalysed by hydroxyethylthiazole kinase: BB497_02770.
2. New starting compound: 4-Amino-5-hydroxymethyl-2-methylpyrimidine => 4-Amino-2-methyl-5-(phosphooxymethyl)pyrimidine. ATP + 4-Amino-5-hydroxymethyl-2-methylpyrimidine <=> ADP + 4-Amino-2-methyl-5-(phosphooxymethyl)pyrimidine (R03471, EC 2.7.1.49). Catalysed by hydroxymethylpyrimidine/phosphomethylpyrimidine kinase: BB497_04505, BB497_03940.
3. 4-Amino-2-methyl-5-(phosphooxymethyl)pyrimidine => 4-Amino-5-hydroxymethyl-2-methylpyrimidine diphosphate. ATP + 4-Amino-2-methyl-5-(phosphooxymethyl)pyrimidine <=> ADP + 4-Amino-5-hydroxymethyl-2-methylpyrimidine diphosphate (R04509, EC 2.7.4.7). Catalysed by hydroxymethylpyrimidine/phosphomethylpyrimidine kinase: BB497_04505, BB497_03940.
4. 4-Amino-5-hydroxymethyl-2-methylpyrimidine diphosphate + 4-Methyl-5-(2-phosphooxyethyl)thiazole => Thiamin monophosphate. 4-Amino-5-hydroxymethyl-2-methylpyrimidine diphosphate + 4-Methyl-5-(2-phosphooxyethyl)thiazole <=> Diphosphate + Thiamin monophosphate (R03223, EC 2.5.1.3). Catalysed by thiamine-phosphate pyrophosphorylase: BB497_02775.

[Thiamine biosynthesis, prokaryotes, AIR (+ DXP/glycine) => TMP/TPP (module M00895, partly present)]
1. Sulfur-carrier protein => Adenylyl-[sulfur-carrier protein]. Reaction R07459. No gene is listed for this step.
2. Adenylyl-[sulfur-carrier protein] => Thiocarboxy-[sulfur-carrier protein]. Reaction R07461. No gene is listed for this step.
3. New starting compound: Glycine => Iminoglycine. Glycine + Oxygen <=> Iminoglycine + Hydrogen peroxide (R07463, EC 1.4.3.19). Catalysed by glycine oxidase: BB497_02110.
4. 1-Deoxy-D-xylulose 5-phosphate + Iminoglycine + Thiocarboxy-[sulfur-carrier protein] => 2-[(2R,5Z)-2-Carboxy-4-methylthiazol-5(2H)-ylidene]ethyl phosphate. 1-Deoxy-D-xylulose 5-phosphate + Iminoglycine + Thiocarboxy-[sulfur-carrier protein] <=> 2-[(2R,5Z)-2-Carboxy-4-methylthiazol-5(2H)-ylidene]ethyl phosphate + Sulfur-carrier protein + 2 H2O (R10247, EC 2.8.1.10). Catalysed by thiazole synthase: BB497_04590.
5. 2-[(2R,5Z)-2-Carboxy-4-methylthiazol-5(2H)-ylidene]ethyl phosphate => 2-(2-Carboxy-4-methylthiazol-5-yl)ethyl phosphate. Reaction R09977. No gene is listed for this step.
6. New starting compound: Aminoimidazole ribotide => 4-Amino-2-methyl-5-(phosphooxymethyl)pyrimidine. Aminoimidazole ribotide + S-Adenosyl-L-methionine <=> 4-Amino-2-methyl-5-(phosphooxymethyl)pyrimidine + 5'-Deoxyadenosine + L-Methionine + Formate + CO (R03472, EC 4.1.99.17). Catalysed by phosphomethylpyrimidine synthase: BB497_07745.
7. 4-Amino-2-methyl-5-(phosphooxymethyl)pyrimidine => 4-Amino-5-hydroxymethyl-2-methylpyrimidine diphosphate. Reaction R04509 (BB497_04505, BB497_03940), as in step 3 of module M00899.
8. 4-Amino-5-hydroxymethyl-2-methylpyrimidine diphosphate + 2-(2-Carboxy-4-methylthiazol-5-yl)ethyl phosphate => Thiamin monophosphate. 4-Amino-5-hydroxymethyl-2-methylpyrimidine diphosphate + 2-(2-Carboxy-4-methylthiazol-5-yl)ethyl phosphate <=> Thiamin monophosphate + Diphosphate + CO2 (R10712, EC 2.5.1.3). Catalysed by thiamine-phosphate pyrophosphorylase: BB497_02775.
9. Thiamin monophosphate => Thiamin diphosphate. ATP + Thiamin monophosphate <=> ADP + Thiamin diphosphate (R00617, EC 2.7.4.16). Catalysed by thiamine-monophosphate kinase: BB497_15165.

[Further reactions]
  Thiamin monophosphate => Thiamine. Thiamin monophosphate + H2O <=> Thiamine + Orthophosphate (R02135, EC 3.1.3.100). Catalysed by ribosome biogenesis GTPase / thiamine phosphate phosphatase: BB497_10275.
  Thiamin diphosphate => Thiamin monophosphate. Thiamin diphosphate + H2O <=> Thiamin monophosphate + Orthophosphate (R00615, EC 3.6.1.-). Catalysed by ribosome biogenesis GTPase / thiamine phosphate phosphatase: BB497_10275.
  Thiamin diphosphate => Thiamin triphosphate. Thiamin diphosphate + ADP <=> Thiamin triphosphate + AMP (R11319, EC 2.7.4.3). Catalysed by adenylate kinase: BB497_06815.
  Thiamine => 4-Amino-5-hydroxymethyl-2-methylpyrimidine + 5-(2-Hydroxyethyl)-4-methylthiazole. Thiamine + H2O <=> 4-Amino-5-hydroxymethyl-2-methylpyrimidine + 5-(2-Hydroxyethyl)-4-methylthiazole + H+ (R02133, EC 3.5.99.2). Catalysed by thiaminase (transcriptional activator TenA): BB497_07750.
  4-Amino-5-aminomethyl-2-methylpyrimidine => 4-Amino-5-hydroxymethyl-2-methylpyrimidine. 4-Amino-5-aminomethyl-2-methylpyrimidine + H2O <=> 4-Amino-5-hydroxymethyl-2-methylpyrimidine + Ammonia (R09993, EC 3.5.99.2). Catalysed by thiaminase (transcriptional activator TenA): BB497_07750.
  D-Glyceraldehyde 3-phosphate + Pyruvate => 1-Deoxy-D-xylulose 5-phosphate. Pyruvate + D-Glyceraldehyde 3-phosphate <=> 1-Deoxy-D-xylulose 5-phosphate + CO2 (R05636, EC 2.2.1.7). Catalysed by 1-deoxy-D-xylulose-5-phosphate synthase: BB497_04780.
  [Enzyme]-cysteine + L-Cysteine => [Enzyme]-S-sulfanylcysteine. [Enzyme]-cysteine + L-Cysteine <=> [Enzyme]-S-sulfanylcysteine + L-Alanine (R07460, EC 2.8.1.7). Catalysed by cysteine desulfurase: BB497_00610.

[Modules complete in this genome]
  Thiamine salvage pathway, HMP/HET => TMP (M00899)
